Path2Models BMID000000141948: D-Arginine and D-ornithine metabolism
Organism: Methylovorus sp. (strain SIP3-4)
3 reactions and 1 gene.
The model assigns no subsystems; reactions are grouped by the KEGG pathway of their KEGG reaction, so a group may be only a fragment of its pathway. Arrows are two-way because the pipeline did not curate directions.

reaction | equation | compartment | EC | gene rule | PMID
D-Arginine:2-oxoglutarate aminotransferase | D-argininium(1+) + a 2-oxocarboxylate ⇌ 5-guanidino-2-oxopentanoate + a D-amino acid | intracellular | 2.6.1.21 | Msip34_2540 | -
D-Ornithine:2-oxoglutarate aminotransferase | D-ornithinium(1+) + a 2-oxocarboxylate ⇌ 5-amino-2-oxopentanoic acid zwitterion + a D-amino acid | intracellular | 2.6.1.21 | Msip34_2540 | -
D-Ornithine:oxygen oxidoreductase (deaminating) | NH4(+) + 5-amino-2-oxopentanoic acid zwitterion + hydrogen peroxide ⇌ D-ornithinium(1+) + H2O + dioxygen | intracellular | 1.4.3.3 | Msip34_2540 | -